Pathway: Metabolic pathways - Eucyclogobius newberryi (tidewater goby) (part 11 of 12)
KEGG pathway eny01100
Organism: Eucyclogobius newberryi (tidewater goby) (Eukaryotes > Animals > Fishes > other Teleostei)
Projected from a reference pathway through KEGG orthologs, so not all of it need apply to this organism.

[Further reactions]
Bilirubin <=> Biliverdin. Bilirubin + NADP+ <=> Biliverdin + NADPH + H+ (R02393, EC 1.3.1.24). Catalysed by biliverdin reductase: blvra; biliverdin reductase / flavin reductase: blvrb.
Cysteamine <=> Hypotaurine. Cysteamine + Oxygen <=> Hypotaurine (R02467, EC 1.13.11.19). Catalysed by cysteamine dioxygenase: adob (140351390), adoa (140369147).
Deoxycytidine <=> Deoxyuridine. Deoxycytidine + H2O <=> Deoxyuridine + Ammonia (R02485, EC 3.5.4.5). Catalysed by cytidine deaminase: cdab, 140371885.
Deoxyuridine <=> dUMP. ATP + Deoxyuridine <=> ADP + dUMP (R02099, EC 2.7.1.21). Catalysed by thymidine kinase: tk2, tk1.
Deoxyuridine <=> dUMP. dUMP + H2O <=> Deoxyuridine + Orthophosphate (R02102, EC 3.1.3.5, 3.1.3.89). Catalysed by 5'-nucleotidase: 140349098, nt5c2a, nt5c1bb, nt5c1aa, nt5c2l1, 140369291, 140370695, nt5c2b; 5'-deoxynucleotidase: hddc2; 5'-nucleotidase: 140350748, nt5e.
Deoxyuridine <=> Uracil. Deoxyuridine + Orthophosphate <=> Uracil + 2-Deoxy-D-ribose 1-phosphate (R02484, EC 2.4.2.3, 2.4.2.4, 2.4.2.1). Catalysed by uridine phosphorylase: upp2, upp1; thymidine phosphorylase: tymp; purine-nucleoside phosphorylase: 140355964.
(R)-Lactaldehyde <=> Methylglyoxal. (R)-Lactaldehyde + NAD+ <=> Methylglyoxal + NADH + H+ (R02527, EC 1.1.1.79). Catalysed by glyoxylate/hydroxypyruvate reductase: 140354570, grhprb.
(R)-S-Lactoylglutathione <=> Methylglyoxal. (R)-S-Lactoylglutathione <=> Glutathione + Methylglyoxal (R02530, EC 4.4.1.5). Catalysed by lactoylglutathione lyase: 140365366, glo1 (140380959).
Prostaglandin F2alpha <=> Prostaglandin E2. Prostaglandin F2alpha + NADP+ <=> Prostaglandin E2 + NADPH + H+ (R02581, EC 1.1.1.184, 1.1.1.189). Catalysed by carbonyl reductase 1: 140351635, 140351638, 140379997, 140379998.
Prostaglandin E2 <=> Prostaglandin H2. Prostaglandin H2 <=> Prostaglandin E2 (R02265, EC 5.3.99.3). Catalysed by microsomal prostaglandin-E synthase 2: ptgesl (140347215); microsomal prostaglandin-E synthase 1: ptges (140367227); cytosolic prostaglandin-E synthase: ptges3a (140363456), ptges3b (140363668).
N-Trimethyl-2-aminoethylphosphonate <=> CMP-N-trimethyl-2-aminoethylphosphonate. CTP + N-Trimethyl-2-aminoethylphosphonate <=> Diphosphate + CMP-N-trimethyl-2-aminoethylphosphonate (R02590, EC 2.7.7.15). Catalysed by choline-phosphate cytidylyltransferase: pcyt1aa, 140360812, pcyt1ba.
CMP-N-trimethyl-2-aminoethylphosphonate <=> Diacylglyceryl-N-trimethyl-2-aminoethylphosphonate. CMP-N-trimethyl-2-aminoethylphosphonate + 1,2-Diacyl-sn-glycerol <=> CMP + Diacylglyceryl-N-trimethyl-2-aminoethylphosphonate (R04922, EC 2.7.8.2). Catalysed by diacylglycerol cholinephosphotransferase: chpt1; choline/ethanolamine phosphotransferase: cept1b.
beta-D-Fructose 2,6-bisphosphate <=> beta-D-Fructose 6-phosphate. beta-D-Fructose 2,6-bisphosphate + H2O <=> beta-D-Fructose 6-phosphate + Orthophosphate (R02731, EC 3.1.3.46). Catalysed by 6-phosphofructo-2-kinase / fructose-2,6-biphosphatase 3: pfkfb3 (140368092); fructose-2,6-bisphosphatase: tigara (140349425), tigarb (140368199).
beta-D-Fructose 6-phosphate <=> alpha-D-Glucose 6-phosphate. alpha-D-Glucose 6-phosphate <=> beta-D-Fructose 6-phosphate (R02740, EC 5.3.1.9). Catalysed by glucose-6-phosphate isomerase: 140348739, gpib.
2-Deoxy-D-ribose 1-phosphate <=> 2-Deoxy-D-ribose 5-phosphate (R02749, EC 5.4.2.7). Catalysed by phosphoglucomutase / phosphopentomutase: pgm2.
2-Deoxy-D-ribose 5-phosphate <=> D-Glyceraldehyde 3-phosphate. 2-Deoxy-D-ribose 5-phosphate <=> D-Glyceraldehyde 3-phosphate + Acetaldehyde (R01066, EC 4.1.2.4). Catalysed by deoxyribose-phosphate aldolase: 140348260, dera (140367055).
2-Deoxy-D-ribose 5-phosphate <=> Deoxyribose. 2-Deoxy-D-ribose 5-phosphate + ADP <=> Deoxyribose + ATP (R02750, EC 2.7.1.15). Catalysed by ribokinase: rbks.
3-Oxoacyl-[acyl-carrier protein] <=> (3R)-3-Hydroxyacyl-[acyl-carrier protein]. (3R)-3-Hydroxyacyl-[acyl-carrier protein] + NADP+ <=> 3-Oxoacyl-[acyl-carrier protein] + NADPH + H+ (R02767, EC 1.1.1.-). Catalysed by carbonyl reductase 4 / 3-oxoacyl-[acyl-carrier protein] reductase beta subunit: cbr4.
(3R)-3-Hydroxyacyl-[acyl-carrier protein] <=> trans-2,3-Dehydroacyl-[acyl-carrier protein]. (3R)-3-Hydroxyacyl-[acyl-carrier protein] <=> trans-2,3-Dehydroacyl-[acyl-carrier protein] + H2O (R10208, EC 4.2.1.-). Catalysed by 3-hydroxyacyl-thioester dehydratase, animal type: 140354852.
P1,P4-Bis(5'-xanthosyl) tetraphosphate <=> XTP. P1,P4-Bis(5'-xanthosyl) tetraphosphate + H2O <=> XTP + Xanthosine 5'-phosphate (R02805, EC 3.6.1.17). Catalysed by bis(5'-nucleosidyl)-tetraphosphatase: 140372446, nudt2.
XTP <=> Xanthosine 5'-phosphate. XTP + H2O <=> Xanthosine 5'-phosphate + Diphosphate (R02720, EC 3.6.1.66). Catalysed by XTP/dITP diphosphohydrolase: itpa.
21-Deoxycortisol <=> Cortisol. 21-Deoxycortisol + [Reduced NADPH---hemoprotein reductase] + Oxygen <=> Cortisol + [Oxidized NADPH---hemoprotein reductase] + H2O (R02838, EC 1.14.14.16). Catalysed by steroid 21-monooxygenase: cyp21a2.
5-Hydroxyindoleacetaldehyde <=> Serotonin. Serotonin + H2O + Oxygen <=> 5-Hydroxyindoleacetaldehyde + Ammonia + Hydrogen peroxide (R02908, EC 1.4.3.4). Catalysed by monoamine oxidase: maoa, 140367252.
Pantetheine <=> Pantetheine 4'-phosphate. ATP + Pantetheine <=> ADP + Pantetheine 4'-phosphate (R02971, EC 2.7.1.33). Catalysed by type II pantothenate kinase: pank1a, pank2.
Leukotriene B4 <=> Leukotriene A4. Leukotriene A4 + H2O <=> Leukotriene B4 (R03057, EC 3.3.2.6). Catalysed by leukotriene-A4 hydrolase: lta4h (140367485).
Leukotriene A4 <=> 5(S)-HPETE. 5(S)-HPETE <=> Leukotriene A4 + H2O (R03058, EC 1.13.11.34). Catalysed by arachidonate 5-lipoxygenase: alox5a (140351368).
5(S)-HPETE <=> Arachidonate. Arachidonate + Oxygen <=> 5(S)-HPETE (R01595, EC 1.13.11.34). Catalysed by arachidonate 5-lipoxygenase: alox5a.
5(S)-HPETE <=> 5(S)-HETE. 2 Glutathione + 5(S)-HPETE <=> Glutathione disulfide + 5(S)-HETE + H2O (R07034, EC 1.11.1.12). Catalysed by phospholipid-hydroperoxide glutathione peroxidase: gpx4a, 140356385.
Leukotriene C4 <=> Leukotriene A4. Leukotriene A4 + Glutathione <=> Leukotriene C4 (R03059, EC 4.4.1.20). Catalysed by leukotriene-C4 synthase: ltc4s (140366115).
3-Mercaptolactate <=> Mercaptopyruvate. 3-Mercaptolactate + NAD+ <=> Mercaptopyruvate + NADH + H+ (R03104, EC 1.1.1.27). Catalysed by L-lactate dehydrogenase: ldhbb, ldha, 140367098.
N-Formyl-L-aspartate <=> L-Aspartate. N-Formyl-L-aspartate + H2O <=> Formate + L-Aspartate (R00526, EC 3.5.1.15). Catalysed by aspartoacylase: aspa.
4-Trimethylammoniobutanal <=> 4-Trimethylammoniobutanoate. 4-Trimethylammoniobutanal + NAD+ + H2O <=> 4-Trimethylammoniobutanoate + NADH + H+ (R03283, EC 1.2.1.3, 1.2.1.47). Catalysed by aldehyde dehydrogenase (NAD+): aldh16a1, aldh3a2b, 140368915, 140368925, 140373663; aldehyde dehydrogenase family 9 member A1: aldh9a1a.1, aldh9a1b, 140372678; aldehyde dehydrogenase family 7 member A1: aldh7a1.
4-Trimethylammoniobutanoate <=> Carnitine. 4-Trimethylammoniobutanoate + 2-Oxoglutarate + Oxygen <=> Carnitine + Succinate + CO2 (R02397, EC 1.14.11.1). Catalysed by gamma-butyrobetaine dioxygenase: bbox1 (140381141).
Pseudouridine <=> Pseudouridine 5'-phosphate. ATP + Pseudouridine <=> ADP + Pseudouridine 5'-phosphate (R03315, EC 2.7.1.83). Catalysed by pseudouridylate synthase / pseudouridine kinase: 140349353.
D-myo-Inositol 1,3-bisphosphate <=> Inositol 1-phosphate. D-myo-Inositol 1,3-bisphosphate + H2O <=> Inositol 1-phosphate + Orthophosphate (R03330, EC 3.1.3.64). Catalysed by myotubularin: mtm1.
Protein lysine <=> Procollagen 5-hydroxy-L-lysine. Protein lysine + 2-Oxoglutarate + Oxygen <=> Procollagen 5-hydroxy-L-lysine + Succinate + CO2 (R03376, EC 1.14.11.4). Catalysed by procollagen-lysine,2-oxoglutarate 5-dioxygenase 1: plod1a (140363009); procollagen-lysine,2-oxoglutarate 5-dioxygenase 2: plod2 (140364656); lysyl hydroxylase/galactosyltransferase/glucosyltransferase: plod3 (140371425).
Procollagen 5-hydroxy-L-lysine <=> 5-(D-Galactosyloxy)-L-lysine-procollagen. UDP-alpha-D-galactose + Procollagen 5-hydroxy-L-lysine <=> UDP + 5-(D-Galactosyloxy)-L-lysine-procollagen (R03380, EC 2.4.1.50). Catalysed by collagen beta-1,O-galactosyltransferase: colgalt2b (140353948), colgalt1a (140358345), cercam (140368338), 140377041; lysyl hydroxylase/galactosyltransferase/glucosyltransferase: plod3.
5-Phosphooxy-L-lysine <=> L-2-Aminoadipate 6-semialdehyde. 5-Phosphooxy-L-lysine + H2O <=> L-2-Aminoadipate 6-semialdehyde + Ammonia + Orthophosphate (R10270, EC 4.2.3.134). Catalysed by 5-phosphonooxy-L-lysine phospho-lyase: 140354115.
1-(1-Alkenyl)-sn-glycero-3-phosphoethanolamine <=> sn-Glycero-3-phosphoethanolamine. 1-(1-Alkenyl)-sn-glycero-3-phosphoethanolamine + H2O <=> Aldehyde + sn-Glycero-3-phosphoethanolamine (R03415, EC 3.3.2.2). Catalysed by alkenylglycerophosphocholine hydrolase: tmem86a (140348889), tmem86b (140357976).
N6,N6,N6-Trimethyl-L-lysine <=> (3S)-3-Hydroxy-N6,N6,N6-trimethyl-L-lysine. N6,N6,N6-Trimethyl-L-lysine + 2-Oxoglutarate + Oxygen <=> (3S)-3-Hydroxy-N6,N6,N6-trimethyl-L-lysine + Succinate + CO2 (R03451, EC 1.14.11.8). Catalysed by trimethyllysine dioxygenase: tmlhe (140360992).
1D-myo-Inositol 3,4,5,6-tetrakisphosphate <=> 1D-myo-Inositol 1,3,4,5,6-pentakisphosphate. ATP + 1D-myo-Inositol 3,4,5,6-tetrakisphosphate <=> ADP + 1D-myo-Inositol 1,3,4,5,6-pentakisphosphate (R03479, EC 2.7.1.134). Catalysed by inositol-1,3,4-trisphosphate 5/6-kinase / inositol-tetrakisphosphate 1-kinase: itpk1b, 140371725.
Phylloquinone <=> Vitamin K1 epoxide. Phylloquinone + Oxidized dithiothreitol + H2O <=> Vitamin K1 epoxide + Dithiothreitol (R03511, EC 1.17.4.4). Catalysed by vitamin-K-epoxide reductase (warfarin-sensitive): vkorc1l1 (140361049), vkorc1 (140368893).
Vitamin K1 epoxide <=> Phylloquinol. Gla protein + Vitamin K1 epoxide + H2O <=> Gla protein precursor + Phylloquinol + CO2 + Oxygen (R05144, EC 4.1.1.90). Catalysed by vitamin K-dependent gamma-carboxylase: ggcx (140368385).
2-Hydroxyglutarate <=> 2-Oxoglutarate. 2-Hydroxyglutarate + FAD <=> 2-Oxoglutarate + FADH2 (R03534, EC 1.1.99.2). Catalysed by 2-hydroxyglutarate dehydrogenase: l2hgdh (140371048).
Carbamate <=> Carbamoyl phosphate. ATP + Carbamate <=> ADP + Carbamoyl phosphate (R01395, EC 6.3.5.5). Catalysed by carbamoyl-phosphate synthase / aspartate carbamoyltransferase / dihydroorotase: cad.
L-Selenocysteine <=> L-Alanine + Hydrogen selenide. L-Selenocysteine + Reduced acceptor <=> Hydrogen selenide + L-Alanine + Acceptor (R03599, EC 4.4.1.16). Catalysed by selenocysteine lyase: scly (140354240).
Hydrogen selenide <=> Selenophosphoric acid. ATP + Hydrogen selenide + H2O <=> AMP + Selenophosphoric acid + Orthophosphate (R03595, EC 2.7.9.3). Catalysed by selenide, water dikinase: sephs1 (140349086), sephs3 (140363573).
Selenophosphoric acid <=> L-Selenocysteinyl-tRNA(Sec). O-Phosphoseryl-tRNA(Sec) + Selenophosphoric acid + H2O <=> L-Selenocysteinyl-tRNA(Sec) + 2 Orthophosphate (R08224, EC 2.9.1.2). Catalysed by O-phospho-L-seryl-tRNASec:L-selenocysteinyl-tRNA synthase: sepsecs (140372175).
Linoleate <=> Phosphatidylcholine. Phosphatidylcholine + H2O <=> 1-Acyl-sn-glycero-3-phosphocholine + Linoleate (R07064, EC 3.1.1.4). Catalysed by secretory phospholipase A2: pla2g1b, 140346909, pla2g12b, pla2g10, 140367243, 140368028, pla2g3, pla2g12a, 140377935, proca1; phospholipase B1, membrane-associated: plb1; cytosolic phospholipase A2: 140345269, 140345285, pla2g4ab, 140357877; calcium-independent phospholipase A2: pla2g6; HRAS-like suppressor 3: 140370479, plaat1l.
Glutaminyl-tRNA <=> L-Glutamine. ATP + L-Glutamine + tRNA(Gln) <=> AMP + Diphosphate + Glutaminyl-tRNA (R03652, EC 6.1.1.18). Catalysed by glutaminyl-tRNA synthetase: qars1 (140363242).
L-Dopachrome <=> 5,6-Dihydroxyindole-2-carboxylate (R03673, EC 5.3.3.12). Catalysed by dopachrome tautomerase: dct (140359595).
5,6-Dihydroxyindole-2-carboxylate <=> 5,6-Indolequinone-2-carboxylic acid. 2 5,6-Dihydroxyindole-2-carboxylate + Oxygen <=> 2 5,6-Indolequinone-2-carboxylic acid + 2 H2O (R08965, EC 1.14.18.-). Catalysed by tyrosinase-related protein 1: 140371863, tyrp1b (140377409).
5,6-Dihydroxyindole <=> Indole-5,6-quinone. 2 5,6-Dihydroxyindole + Oxygen <=> 2 Indole-5,6-quinone + 2 H2O (R04884, EC 1.14.18.1). Catalysed by tyrosinase: 140360637, tyr.
2-Dehydro-3-deoxy-L-fuconate <=> L-Fuconate. L-Fuconate <=> 2-Dehydro-3-deoxy-L-fuconate + H2O (R03688, EC 4.2.1.68). Catalysed by L-fuconate dehydratase: enosf1 (140364703).
Aminoacetone <=> Methylglyoxal. Aminoacetone + H2O + Oxygen <=> Methylglyoxal + Ammonia + Hydrogen peroxide (R02529, EC 1.4.3.21, 1.4.3.4). Catalysed by monoamine oxidase: maoa, 140367252; primary-amine oxidase: aoc2.
Linoleoyl-CoA <=> gamma-Linolenoyl-CoA. Linoleoyl-CoA + 2 Ferrocytochrome b5 + Oxygen + 2 H+ <=> gamma-Linolenoyl-CoA + 2 Ferricytochrome b5 + 2 H2O (R03814, EC 1.14.19.3). Catalysed by acyl-CoA 6-desaturase (Delta-6 desaturase): fads2 (140348945).
Phylloquinone <=> Phylloquinol. Phylloquinone + NADH + H+ <=> Phylloquinol + NAD+ (R03816, EC 1.6.5.2). Catalysed by NAD(P)H dehydrogenase (quinone): 140359562, 140359567.
Protein lysine <=> Protein N6-methyl-L-lysine. Protein lysine + S-Adenosyl-L-methionine <=> Protein N6-methyl-L-lysine + S-Adenosyl-L-homocysteine (R03875, EC 2.1.1.354, 2.1.1.355, 2.1.1.356, 2.1.1.357, 2.1.1.359, 2.1.1.360, 2.1.1.361, 2.1.1.364, 2.1.1.367, 2.1.1.370, 2.1.1.371, 2.1.1.60). Catalysed by [histone H3]-lysine9 N-methyltransferase (ecotropic virus integration site 1 protein): mecom (140374482); [histone H3]-lysine4 N-trimethyltransferase ASH1L: ash1l (140362023), 140374130; [histone H3]-lysine4 N-trimethyltransferase MLL1: kmt2a (140377477); [histone H3]-lysine4 N-trimethyltransferase MLL3: kmt2cb (140356522), 140364296; [histone H3]-lysine4 N-trimethyltransferase MLL5: kmt2e (140368204); [histone H3]-lysine9 N-trimethyltransferase SUV39H: 140362989; [histone H3]-lysine9 N-trimethyltransferase EHMT: ehmt1a (140346778), ehmt2 (140362121), 140367106; [histone H3]-lysine4 N-trimethyltransferase SETD1: setd1a (140358063), setd1ba (140368420); [histone H3]-lysine36 N-trimethyltransferase: setd2 (140374522); [histone H3]-lysine36 N-dimethyltransferase NSD2: nsd2 (140370444); [histone H3]-lysine4 N-dimethyltransferase / [histone H3]-lysine27 N-dimethyltransferase: nsd3 (140346825); [histone H3]-lysine4/36 N-trimethyltransferase SMYD: smyd1b (140346744), 140357902, smyd1a (140367572), smyd3 (140380834), smyd2a (140381070); [histone H3]-lysine79 N-trimethyltransferase: dot1l (140353364); [histone H4]-lysine20 N-methyltransferase SETD8: kmt5ab (140346970), kmt5aa (140367719); [histone H3]-lysine27 N-trimethyltransferase EZH2: ezh2 (140364373); [histone H3]-lysine4 N-methyltransferase: setd7 (140349153); [histone H3]-lysine9 N-trimethyltransferase PRDM2: prdm2a (140362619), prdm2b (140365926); [histone H3]-lysine36 N-dimethyltransferase SETMAR: setmar (140366165); [histone H3]-lysine4 N-trimethyltransferase MLL4: kmt2ba (140361991), kmt2bb (140374539); [histone H3]-lysine36 N-dimethyltransferase NSD1: nsd1a (140345686), nsd1b (140360692); [histone H3]-lysine27 N-trimethyltransferase EZH1: ezh1 (140358262); [histone H3]-lysine9 N-trimethyltransferase SETDB2: setdb2 (140366942); calmodulin-lysine N-methyltransferase: camkmt (140351317); [histone H4]-lysine20 N-methyltransferase PRDM6: prdm6 (140359041); [histone H3]-lysine4 N-trimethyltransferase PRDM7/9: prdm9 (140369056); [histone H3]-lysine9 N-methyltransferase: prdm16 (140362597).
Protein N6-methyl-L-lysine <=> Protein N6,N6-dimethyl-L-lysine. S-Adenosyl-L-methionine + Protein N6-methyl-L-lysine <=> S-Adenosyl-L-homocysteine + Protein N6,N6-dimethyl-L-lysine (R04866, EC 2.1.1.354, 2.1.1.355, 2.1.1.356, 2.1.1.357, 2.1.1.359, 2.1.1.360, 2.1.1.362, 2.1.1.370, 2.1.1.371, 2.1.1.60). Catalysed by [histone H3]-lysine4 N-trimethyltransferase ASH1L: ash1l, 140374130; [histone H3]-lysine4 N-trimethyltransferase MLL1: kmt2a; [histone H3]-lysine4 N-trimethyltransferase MLL3: kmt2cb, 140364296; [histone H3]-lysine4 N-trimethyltransferase MLL5: kmt2e; [histone H3]-lysine9 N-trimethyltransferase SUV39H: 140362989; [histone H3]-lysine9 N-trimethyltransferase EHMT: ehmt1a, ehmt2, 140367106; [histone H3]-lysine4 N-trimethyltransferase SETD1: setd1a, setd1ba; [histone H3]-lysine36 N-trimethyltransferase: setd2; [histone H3]-lysine36 N-dimethyltransferase NSD2: nsd2; [histone H3]-lysine4 N-dimethyltransferase / [histone H3]-lysine27 N-dimethyltransferase: nsd3; [histone H3]-lysine4/36 N-trimethyltransferase SMYD: smyd1b, 140357902, smyd1a, smyd3, smyd2a; [histone H3]-lysine79 N-trimethyltransferase: dot1l; [histone H4]-N-methyl-L-lysine20 N-methyltransferase: kmt5c (140358760), kmt5b (140381219); [histone H3]-lysine27 N-trimethyltransferase EZH2: ezh2; [histone H3]-lysine9 N-trimethyltransferase PRDM2: prdm2a, prdm2b; [histone H3]-lysine36 N-dimethyltransferase SETMAR: setmar; [histone H3]-lysine4 N-trimethyltransferase MLL4: kmt2ba, kmt2bb; [histone H3]-lysine36 N-dimethyltransferase NSD1: nsd1a, nsd1b; [histone H3]-lysine27 N-trimethyltransferase EZH1: ezh1; [histone H3]-lysine9 N-trimethyltransferase SETDB2: setdb2; calmodulin-lysine N-methyltransferase: camkmt; [histone H3]-lysine4 N-trimethyltransferase PRDM7/9: prdm9.
Protein N6,N6-dimethyl-L-lysine <=> Protein N6,N6,N6-trimethyl-L-lysine. S-Adenosyl-L-methionine + Protein N6,N6-dimethyl-L-lysine <=> S-Adenosyl-L-homocysteine + Protein N6,N6,N6-trimethyl-L-lysine (R04867, EC 2.1.1.354, 2.1.1.355, 2.1.1.356, 2.1.1.359, 2.1.1.360, 2.1.1.366, 2.1.1.60). Catalysed by [histone H3]-lysine4 N-trimethyltransferase ASH1L: ash1l, 140374130; [histone H3]-lysine4 N-trimethyltransferase MLL1: kmt2a; [histone H3]-lysine4 N-trimethyltransferase MLL3: kmt2cb, 140364296; [histone H3]-lysine4 N-trimethyltransferase MLL5: kmt2e; [histone H3]-lysine9 N-trimethyltransferase SUV39H: 140362989; [histone H3]-lysine9 N-trimethyltransferase EHMT: ehmt1a, ehmt2, 140367106; [histone H3]-N6,N6-dimethyl-lysine9 N-methyltransferase: setdb1b (140373690); [histone H3]-lysine4 N-trimethyltransferase SETD1: setd1a, setd1ba; [histone H3]-lysine36 N-trimethyltransferase: setd2; [histone H3]-lysine36 N-dimethyltransferase NSD2: nsd2; [histone H3]-lysine4 N-dimethyltransferase / [histone H3]-lysine27 N-dimethyltransferase: nsd3; [histone H3]-lysine4/36 N-trimethyltransferase SMYD: smyd1b, 140357902, smyd1a, smyd3, smyd2a; [histone H3]-lysine79 N-trimethyltransferase: dot1l; [histone H3]-lysine27 N-trimethyltransferase EZH2: ezh2; [histone H3]-lysine9 N-trimethyltransferase PRDM2: prdm2a, prdm2b; [histone H3]-lysine4 N-trimethyltransferase MLL4: kmt2ba, kmt2bb; [histone H3]-lysine36 N-dimethyltransferase NSD1: nsd1a, nsd1b; [histone H3]-lysine27 N-trimethyltransferase EZH1: ezh1; [histone H3]-lysine9 N-trimethyltransferase SETDB2: setdb2; calmodulin-lysine N-methyltransferase: camkmt; [histone H3]-lysine4 N-trimethyltransferase PRDM7/9: prdm9.
Glutaminyl-tRNA <=> L-Glutamyl-tRNA(Gln). Glutaminyl-tRNA + L-Glutamate + Orthophosphate + ADP <=> L-Glutamyl-tRNA(Gln) + L-Glutamine + ATP + H2O (R03905, EC 6.3.5.7). Catalysed by aspartyl-tRNA(Asn)/glutamyl-tRNA(Gln) amidotransferase subunit A: qrsl1 (140370707); aspartyl-tRNA(Asn)/glutamyl-tRNA(Gln) amidotransferase subunit B: gatb (140378239).
Chondroitin <=> Dermatan (R04104, EC 5.1.3.19). Catalysed by chondroitin-glucuronate 5-epimerase: dse (140359794), 140364789.
3-Hydroxyisovaleryl-CoA <=> 3-Methylcrotonyl-CoA. 3-Hydroxyisovaleryl-CoA <=> 3-Methylcrotonyl-CoA + H2O (R04137, EC 4.2.1.17). Catalysed by enoyl-CoA hydratase: echs1; enoyl-CoA hydratase / 3-hydroxyacyl-CoA dehydrogenase / 3,2-trans-enoyl-CoA isomerase: ehhadh; enoyl-CoA hydratase / long-chain 3-hydroxyacyl-CoA dehydrogenase: hadhaa, hadhab.
2-Acyl-1-alkyl-sn-glycero-3-phosphate <=> 1-Alkyl-2-acylglycerol. 2-Acyl-1-alkyl-sn-glycero-3-phosphate + H2O <=> 1-Alkyl-2-acylglycerol + Orthophosphate (R04162, EC 3.1.3.4). Catalysed by phospholipid phosphatase: plpp1a.
Globoside <=> alpha-D-Galactosyl-(1->4)-beta-D-galactosyl-(1->4)-beta-D-glucosyl-(1<->1)-ceramide. alpha-D-Galactosyl-(1->4)-beta-D-galactosyl-(1->4)-beta-D-glucosyl-(1<->1)-ceramide + N-Acetyl-D-galactosamine <=> Globoside + H2O (R04184, EC 3.2.1.52). Catalysed by hexosaminidase: hexa, hexb.
alpha-D-Galactosyl-(1->4)-beta-D-galactosyl-(1->4)-beta-D-glucosyl-(1<->1)-ceramide <=> Lactosylceramide. alpha-D-Galactosyl-(1->4)-beta-D-galactosyl-(1->4)-beta-D-glucosyl-(1<->1)-ceramide + H2O <=> D-Galactose + Lactosylceramide (R03618, EC 3.2.1.22). Catalysed by alpha-galactosidase: gla.
(2S,3S)-3-Hydroxy-2-methylbutanoyl-CoA <=> 2-Methylacetoacetyl-CoA. (2S,3S)-3-Hydroxy-2-methylbutanoyl-CoA + NAD+ <=> 2-Methylacetoacetyl-CoA + NADH + H+ (R04203, EC 1.1.1.178, 1.1.1.35). Catalysed by 3-hydroxyacyl-CoA dehydrogenase: hadh; enoyl-CoA hydratase / 3-hydroxyacyl-CoA dehydrogenase / 3,2-trans-enoyl-CoA isomerase: ehhadh; 3-hydroxyacyl-CoA dehydrogenase / 3-hydroxy-2-methylbutyryl-CoA dehydrogenase: hsd17b10 (140363556).
(2S,3S)-3-Hydroxy-2-methylbutanoyl-CoA <=> 2-Methylbut-2-enoyl-CoA. (2S,3S)-3-Hydroxy-2-methylbutanoyl-CoA <=> 2-Methylbut-2-enoyl-CoA + H2O (R04204, EC 4.2.1.17). Catalysed by enoyl-CoA hydratase: echs1; enoyl-CoA hydratase / 3-hydroxyacyl-CoA dehydrogenase / 3,2-trans-enoyl-CoA isomerase: ehhadh; enoyl-CoA hydratase / long-chain 3-hydroxyacyl-CoA dehydrogenase: hadhaa, hadhab.
2-Methylbut-2-enoyl-CoA <=> (S)-2-Methylbutanoyl-CoA. (S)-2-Methylbutanoyl-CoA + Acceptor <=> 2-Methylbut-2-enoyl-CoA + Reduced acceptor (R03172, EC 1.3.8.1, 1.3.8.5, 1.3.8.7). Catalysed by butyryl-CoA dehydrogenase: acads; acyl-CoA dehydrogenase: acadm; short-chain 2-methylacyl-CoA dehydrogenase: acadsb.
2-Aminoethylphosphonate <=> CMP-2-aminoethylphosphonate. CTP + 2-Aminoethylphosphonate <=> Diphosphate + CMP-2-aminoethylphosphonate (R04247, EC 2.7.7.14). Catalysed by ethanolamine-phosphate cytidylyltransferase: 140358442, pcyt2.
CMP-2-aminoethylphosphonate <=> Diacylglyceryl-2-aminoethylphosphonate. CMP-2-aminoethylphosphonate + 1,2-Diacyl-sn-glycerol <=> CMP + Diacylglyceryl-2-aminoethylphosphonate (R04920, EC 2.7.8.1). Catalysed by ethanolaminephosphotransferase: selenoi; choline/ethanolamine phosphotransferase: cept1b.
trans-3-Hydroxy-L-proline <=> 1-Pyrroline-2-carboxylate. trans-3-Hydroxy-L-proline <=> 1-Pyrroline-2-carboxylate + H2O (R04374, EC 4.2.1.77). Catalysed by trans-L-3-hydroxyproline dehydratase: l3hypdh (140357609).
1-(1-Alkenyl)-sn-glycero-3-phosphoethanolamine <=> O-1-Alk-1-enyl-2-acyl-sn-glycero-3-phosphoethanolamine. Acyl-CoA + 1-(1-Alkenyl)-sn-glycero-3-phosphoethanolamine <=> CoA + O-1-Alk-1-enyl-2-acyl-sn-glycero-3-phosphoethanolamine (R04413, EC 2.3.1.121). Catalysed by lysophospholipid acyltransferase: lpcat4.
O-1-Alk-1-enyl-2-acyl-sn-glycero-3-phosphoethanolamine <=> 1-Alkyl-2-acylglycerophosphoethanolamine. 1-Alkyl-2-acylglycerophosphoethanolamine + 2 Ferrocytochrome b5 + Oxygen + 2 H+ <=> O-1-Alk-1-enyl-2-acyl-sn-glycero-3-phosphoethanolamine + 2 Ferricytochrome b5 + 2 H2O (R04571, EC 1.14.19.77). Catalysed by plasmanylethanolamine desaturase: peds1a (140348858), peds1b (140362924).
O-1-Alk-1-enyl-2-acyl-sn-glycero-3-phosphoethanolamine <=> 1-Alkenyl-2-acylglycerol. O-1-Alk-1-enyl-2-acyl-sn-glycero-3-phosphoethanolamine + CMP <=> 1-Alkenyl-2-acylglycerol + CDP-ethanolamine (R07384, EC 2.7.8.1). Catalysed by ethanolaminephosphotransferase: selenoi; choline/ethanolamine phosphotransferase: cept1b.
O-1-Alk-1-enyl-2-acyl-sn-glycero-3-phosphoethanolamine <=> 2-Acyl-1-(1-alkenyl)-sn-glycero-3-phosphate. O-1-Alk-1-enyl-2-acyl-sn-glycero-3-phosphoethanolamine + H2O <=> 2-Acyl-1-(1-alkenyl)-sn-glycero-3-phosphate + Ethanolamine (R07385, EC 3.1.4.4). Catalysed by phospholipase D1/2: pld2, pld1b, pld1a; phospholipase D3/4: pld7, 140370318, pld3.
Phosphatidylinositol-3,4,5-trisphosphate <=> 1-Phosphatidyl-D-myo-inositol 4,5-bisphosphate. Phosphatidylinositol-3,4,5-trisphosphate + H2O <=> 1-Phosphatidyl-D-myo-inositol 4,5-bisphosphate + Orthophosphate (R04513, EC 3.1.3.67). Catalysed by phosphatidylinositol-3,4,5-trisphosphate 3-phosphatase and dual-specificity protein phosphatase PTEN: ptena, ptenb.
Phosphatidylinositol-3,4,5-trisphosphate <=> 1-Phosphatidyl-D-myo-inositol 4,5-bisphosphate. ATP + 1-Phosphatidyl-D-myo-inositol 4,5-bisphosphate <=> ADP + Phosphatidylinositol-3,4,5-trisphosphate (R04545, EC 2.7.1.153). Catalysed by phosphatidylinositol-4,5-bisphosphate 3-kinase catalytic subunit alpha/beta/delta: 140353899, pik3cb (140376104); phosphatidylinositol-4,5-bisphosphate 3-kinase catalytic subunit gamma: 140354539, pik3cg (140368070).
D-Galactosyl-N-acetyl-D-galactosaminyl-(N-acetylneuraminyl)-D-galactosyl-D-glucosylceramide <=> N-Acetyl-D-galactosaminyl-(N-acetylneuraminyl)-D-galactosyl-D-glucosylceramide. D-Galactosyl-N-acetyl-D-galactosaminyl-(N-acetylneuraminyl)-D-galactosyl-D-glucosylceramide + H2O <=> N-Acetyl-D-galactosaminyl-(N-acetylneuraminyl)-D-galactosyl-D-glucosylceramide + D-Galactose (R04633, EC 3.2.1.23). Catalysed by beta-galactosidase: glb1.
N-Acetyl-D-galactosaminyl-(N-acetylneuraminyl)-D-galactosyl-D-glucosylceramide <=> GM3. N-Acetyl-D-galactosaminyl-(N-acetylneuraminyl)-D-galactosyl-D-glucosylceramide + H2O <=> GM3 + N-Acetyl-D-galactosamine (R04586, EC 3.2.1.52). Catalysed by hexosaminidase: hexa, hexb.
GM3 <=> Lactosylceramide. Lactosylceramide + N-Acetylneuraminate <=> GM3 + H2O (R03491, EC 3.2.1.18). Catalysed by sialidase-1: neu1; sialidase-2/3/4: 140360831, neu4.
21-Deoxycortisol <=> 11beta-Hydroxyprogesterone. 21-Deoxycortisol + [Oxidized NADPH---hemoprotein reductase] + H2O <=> 11beta-Hydroxyprogesterone + [Reduced NADPH---hemoprotein reductase] + Oxygen (R04852, EC 1.14.14.19). Catalysed by steroid 17alpha-monooxygenase / 17alpha-hydroxyprogesterone deacetylase: cyp17a1, cyp17a2.
5-Hydroxyindoleacetaldehyde <=> 5-Hydroxyindoleacetate. 5-Hydroxyindoleacetaldehyde + NAD+ + H2O <=> 5-Hydroxyindoleacetate + H+ + NADH (R04903, EC 1.2.1.3). Catalysed by aldehyde dehydrogenase (NAD+): aldh16a1, aldh3a2b, 140368915, 140368925, 140373663; aldehyde dehydrogenase family 9 member A1: aldh9a1a.1, aldh9a1b, 140372678; aldehyde dehydrogenase family 7 member A1: aldh7a1.
5-Hydroxyindoleacetaldehyde <=> 5-Hydroxyindoleacetate. 5-Hydroxyindoleacetaldehyde + Oxygen + H2O <=> 5-Hydroxyindoleacetate + Hydrogen peroxide (R04904, EC 1.2.3.1). Catalysed by aldehyde oxidase: aox6, aox5.
5-Hydroxykynurenamine <=> 4,6-Dihydroxyquinoline. 5-Hydroxykynurenamine + H2O + Oxygen <=> 4,6-Dihydroxyquinoline + Ammonia + Hydrogen peroxide + H2O (R04908, EC 1.4.3.4). Catalysed by monoamine oxidase: maoa, 140367252.
5-Hydroxykynurenamine <=> 5-Hydroxykynurenine. 5-Hydroxykynurenamine + CO2 <=> 5-Hydroxykynurenine (R04909, EC 4.1.1.28). Catalysed by aromatic-L-amino-acid/L-tryptophan decarboxylase: ddc.
Se-Methyl-L-selenocysteine <=> Methaneselenol. Se-Methyl-L-selenocysteine + H2O <=> Pyruvate + Ammonia + Methaneselenol (R09366, EC 4.4.1.1, 4.4.1.13). Catalysed by kynurenine---oxoglutarate transaminase / cysteine-S-conjugate beta-lyase / glutamine---phenylpyruvate transaminase: 140354021, kyat1; cystathionine gamma-lyase: 140353928.
L-Selenocystathionine <=> Selenohomocysteine. L-Selenocystathionine + H2O <=> Selenohomocysteine + Ammonia + Pyruvate (R04941, EC 4.4.1.13). Catalysed by kynurenine---oxoglutarate transaminase / cysteine-S-conjugate beta-lyase / glutamine---phenylpyruvate transaminase: 140354021, kyat1.
Selenohomocysteine <=> L-Selenomethionine. Selenohomocysteine + 5-Methyltetrahydropteroyltri-L-glutamate <=> L-Selenomethionine + Tetrahydropteroyltri-L-glutamate (R09365, EC 2.1.1.13). Catalysed by 5-methyltetrahydrofolate--homocysteine methyltransferase: mtr.
L-Selenomethionine <=> Methaneselenol. L-Selenomethionine + H2O <=> Methaneselenol + Ammonia + 2-Oxobutanoate (R04770, EC 4.4.1.1). Catalysed by cystathionine gamma-lyase: 140353928.
L-Selenomethionine <=> Selenomethionyl-tRNA(Met). ATP + L-Selenomethionine + tRNA(Met) <=> AMP + Diphosphate + Selenomethionyl-tRNA(Met) (R04773, EC 6.1.1.10). Catalysed by methionyl-tRNA synthetase: mars2 (140350065), mars1 (140365341).
D-Urobilinogen <=> Bilirubin beta-diglucuronide. Bilirubin beta-diglucuronide + 2 H2O + 3 Reduced acceptor <=> D-Urobilinogen + 2 D-Glucuronate + 3 Acceptor (R04979, EC 3.2.1.31). Catalysed by beta-glucuronidase: gusb.
GA1 <=> GA2. GA1 + H2O <=> GA2 + D-Galactose (R05112, EC 3.2.1.23). Catalysed by beta-galactosidase: glb1.
GA2 <=> Lactosylceramide. GA2 + H2O <=> Lactosylceramide + N-Acetyl-D-galactosamine (R03492, EC 3.2.1.52). Catalysed by hexosaminidase: hexa, hexb.
trans-3-Chloroacrylic acid <=> trans-3-Chloroallyl aldehyde. trans-3-Chloroallyl aldehyde + H2O <=> trans-3-Chloroacrylic acid + 2 H+ (R05237, EC 1.2.1.3). Catalysed by aldehyde dehydrogenase (NAD+): aldh16a1, aldh3a2b, 140368915, 140368925, 140373663.
trans-3-Chloroallyl aldehyde <=> trans-3-Chloro-2-propene-1-ol. trans-3-Chloro-2-propene-1-ol + NAD+ <=> trans-3-Chloroallyl aldehyde + NADH + H+ (R05233, EC 1.1.1.1). Catalysed by S-(hydroxymethyl)glutathione dehydrogenase / alcohol dehydrogenase: adh5, 140370419, 140370420, 140370421.
cis-3-Chloroacrylic acid <=> cis-3-Chloroallyl aldehyde. cis-3-Chloroallyl aldehyde + H2O <=> cis-3-Chloroacrylic acid + 2 H+ (R05238, EC 1.2.1.3). Catalysed by aldehyde dehydrogenase (NAD+): aldh16a1, aldh3a2b, 140368915, 140368925, 140373663.
cis-3-Chloroallyl aldehyde <=> cis-3-Chloro-2-propene-1-ol. cis-3-Chloro-2-propene-1-ol + NAD+ <=> cis-3-Chloroallyl aldehyde + NADH + H+ (R05234, EC 1.1.1.1). Catalysed by S-(hydroxymethyl)glutathione dehydrogenase / alcohol dehydrogenase: adh5, 140370419, 140370420, 140370421.
Chloroacetic acid <=> Chloroacetaldehyde. Chloroacetaldehyde + NAD+ + H2O <=> Chloroacetic acid + NADH + H+ (R05286, EC 1.2.1.3). Catalysed by aldehyde dehydrogenase (NAD+): aldh16a1, aldh3a2b, 140368915, 140368925, 140373663.
cis-2-Chloro-4-carboxymethylenebut-2-en-1,4-olide <=> 2-Chloromaleylacetate. cis-2-Chloro-4-carboxymethylenebut-2-en-1,4-olide + H2O <=> 2-Chloromaleylacetate (R05511, EC 3.1.1.45). Catalysed by carboxymethylenebutenolidase: cmbl.
Reduced riboflavin <=> Riboflavin. Reduced riboflavin + NADP+ <=> Riboflavin + NADPH + H+ (R05707, EC 1.5.1.30). Catalysed by biliverdin reductase / flavin reductase: blvrb.
